One subsystem of AGORA 1.03 Actinobacillus pleuropneumoniae L20, a genome-scale metabolic model of Actinobacillus pleuropneumoniae L20: 4 reactions and 7 genes.

1. Alanyl Aminopeptidase (Cys-Gly), EC 3.4.11.1, 3.4.11.2, 3.4.11.23
   L-cysteinylglycine + H2O -> L-cysteine + Glycine  (cytosol)
   Genes: ((g.1403.peg.1598)) or ((g.1403.peg.29)) or ((g.1403.peg.666)) or ((g.1403.peg.1732)) or ((g.1403.peg.1403))

2. Gamma-Glutamylcysteine Synthetase, EC 6.3.2.2
   ATP + L-cysteine + L-glutamate(1-) -> ADP + gamma-L-Glutamyl-L-cysteine + H+ + phosphate  (cytosol)
   Genes: g.1403.peg.945

3. Glutathione Synthetase, EC 6.3.2.3
   ATP + gamma-L-Glutamyl-L-cysteine + Glycine -> ADP + Reduced glutathione + H+ + phosphate  (cytosol)
   Genes: g.1403.peg.945

4. glutathione disulfide reductase
   2 Reduced glutathione + NADP+ <-> Oxidized glutathione + H+ + NADPH  (cytosol)
   Genes: g.1403.peg.201

Subsystem: Glutathione metabolism